One subsystem of Pseudomonas putida GB-1 (ModelSEED/ProjectNotebooks), a genome-scale metabolic model of Pseudomonas putida: 46 reactions and 34 genes.
The model file names no subsystems; reactions are grouped by the subsystem or pathway that their identifiers have in BiGG, VMH, KEGG or MetaCyc, so a group may be only a fragment of its pathway.

1. precorrin-3B C17-methyltransferase, EC 2.1.1.131
   S-Adenosyl-L-methionine + Cobalt-precorrin 3 <=> S-Adenosyl-homocysteine + Cobalt-precorrin 4 + H+  (cytosol)
   Genes: peg_4850

2. rxn07587, EC 2.1.1.195
   S-Adenosyl-L-methionine + Cobalt-precorrin 5B <=> S-Adenosyl-homocysteine + H+ + Cobalt-precorrin 6  (cytosol)
   Genes: peg_4855

3. rxn07589, EC 2.1.1.196
   S-Adenosyl-L-methionine + Cobalt-precorrin 7 <=> S-Adenosyl-homocysteine + CO2 + Cobalt-precorrin 8  (cytosol)
   Genes: peg_4854

4. rxn07588, EC 2.1.1.-, 2.1.1.132
   S-Adenosyl-L-methionine + Cobalt-precorrin 6B <=> S-Adenosyl-homocysteine + H+ + Cobalt-precorrin 7  (cytosol)
   Genes: peg_4854

5. cobalt-precorrin-4 methyltransferase, EC 2.1.1.133
   S-Adenosyl-L-methionine + Cobalt-precorrin 4 <=> S-Adenosyl-homocysteine + Cobalt-precorrin 5  (cytosol)
   Genes: peg_2513

6. S-Adenosyl-L-methionine:precorrin-4 C20-methyltransferase, EC 2.1.1.130
   S-Adenosyl-L-methionine + H+ + Precorrin 2 <=> S-Adenosyl-homocysteine + Precorrin 3A  (cytosol)
   Genes: peg_4851

7. S-Adenosyl-L-methionine:1-precorrin-6Y C5,15-methyltransferase, EC 2.1.1.132
   2 S-Adenosyl-L-methionine + Precorrin 6B <=> 2 S-Adenosyl-homocysteine + Precorrin 8 + 2 H+ + CO2  (cytosol)
   Genes: peg_4854

8. Precorrin 5 <=> Precorrin 6X, EC 2.1.1.152
   S-Adenosyl-L-methionine + H2O + Precorrin 5 <=> S-Adenosyl-homocysteine + 2 H+ + Acetate + Precorrin 6A  (cytosol)
   Genes: peg_2125

9. S-adenosyl-L-methionine:precorrin-4 C11 methyltransferase, EC 2.1.1.133
   S-Adenosyl-L-methionine + Precorrin 4 <=> S-Adenosyl-homocysteine + H+ + Precorrin 5  (cytosol)
   Genes: peg_2513

10. S-Adenosyl-L-methionine:precorrin-3B C17-methyltransferase, EC 2.1.1.131
   S-Adenosyl-L-methionine + Precorrin 3B <=> S-Adenosyl-homocysteine + 2 H+ + Precorrin 4  (cytosol)
   Genes: peg_4850

11. S-Adenosyl-L-methionine:uroporphyrin-III C-methyltransferase, EC 2.1.1.107
   2 S-Adenosyl-L-methionine + UroporphyrinogenIII <=> 2 S-Adenosyl-homocysteine + 2 H+ + Precorrin 2  (cytosol)
   Genes: peg_1590 or peg_3579

12. S-Adenosyl-L-methionine:uroporphyrin-III C-methyltransferase, EC 1.3.1.76
   Precorrin 2 + NAD <=> H+ + NADH + Sirohydrochlorin  (cytosol)
   Genes: peg_1590 or peg_3579

13. S-Adenosyl-L-methionine:uroporphyrin-III C-methyltransferase, EC 4.99.1.4
   2 H+ + Siroheme <=> Fe2+ + Sirohydrochlorin  (cytosol)
   Genes: peg_3579

14. Fe(II):oxygen oxidoreductase, EC 1.16.3.1
   O2 + 4 Fe2+ + 4 H+ <=> 2 H2O + 4 fe3  (cytosol)
   Genes: peg_4180

15. Protoporphyrin ferro-lyase, EC 4.99.1.1
   Fe2+ + Protoporphyrin <=> 2 H+ + Heme  (cytosol)
   Genes: peg_779

16. Heme O synthase, EC 2.5.1.-
   H2O + Heme + Farnesyldiphosphate <=> hemeO + PPi  (cytosol)
   Genes: peg_847 or peg_125

17. precorrin-6Y:NADP+ oxidoreductase, EC 1.3.1.54
   Precorrin 6B + NADP <=> NADPH + H+ + Precorrin 6A  (cytosol)
   Genes: peg_4856

18. Precorrin 8X 11,12-methylmutase, EC 5.4.1.2, 5.4.99.61
   Precorrin 8 + H+ <=> Hydrogenobyrinate  (cytosol)
   Genes: peg_4852

19. rxn07586, EC 3.7.1.12
   H2O + Cobalt-precorrin 5 <=> H+ + Cobalt-precorrin 5B + Acetaldehyde  (cytosol)
   Genes: peg_4850

20. precorrin-8X methylmutase, EC 5.4.1.2, 5.4.99.60
   Cobalt-precorrin 8 <=> Cobyrinate  (cytosol)
   Genes: peg_4852

21. rxn06979, EC 6.3.5.11
   2 L-Glutamine + 2 H2O + Cobyrinate + 2 ATP <=> Cob(II)yrinate diamide + 2 L-Glutamate + 2 H+ + 2 Phosphate + 2 ADP  (cytosol)
   Genes: peg_1263

22. L-Glutamate:tRNA(Glu) ligase (AMP-forming), EC 6.1.1.17, 6.1.1.24
   tRNA-Glu + L-Glutamate + H+ + ATP => AMP + L-Glutamyl-tRNA-Glu + PPi  (cytosol)
   Genes: peg_1497

23. L-glutamate-semialdehyde: NADP+, EC 1.2.1.70
   NADPH + H+ + L-Glutamyl-tRNA-Glu <=> tRNA-Glu + L-Glutamate1-semialdehyde + NADP  (cytosol)
   Genes: peg_767

24. (S)-4-Amino-5-oxopentanoate 4,5-aminomutase, EC 5.4.3.8
   5-Aminolevulinate <=> L-Glutamate1-semialdehyde  (cytosol)
   Genes: peg_4806

25. adenosylcobyric acid synthase (glutamine-hydrolysing), EC 6.3.5.10
   4 L-Glutamine + 4 H2O + Adenosyl cobyrinate diamide + 4 ATP <=> 4 L-Glutamate + 4 H+ + 4 Phosphate + Adenosylcobyric acid + 4 ADP  (cytosol)
   Genes: peg_1267

26. adenosylcobyric acid:(R)-1-aminopropan-2-ol ligase (ADP-forming), EC 6.3.1.10
   1-Aminopropan-2-ol + Adenosylcobyric acid + ATP <=> H+ + Phosphate + ADP + Adenosyl cobinamide  (cytosol)
   Genes: peg_1265

27. ATP:cobinamide Cobeta-adenosyltransferase, EC 2.5.1.17
   Cobinamide + ATP <=> Adenosyl cobinamide + Triphosphate  (cytosol)
   Genes: peg_1262 or peg_4470

28. ATP:cob(I)yrinic acid-a,c-diamide Cobeta-adenosyltransferase, EC 2.5.1.17
   Cob(I)yrinate diamide + ATP <=> Adenosyl cobyrinate diamide + Triphosphate  (cytosol)
   Genes: peg_1262 or peg_4470

29. cob(I)alamin adenosyltransferase, EC 2.5.1.17
   ATP + Cbl <=> Calomide + Triphosphate  (cytosol)
   Genes: peg_1262 or peg_4470

30. Adenosylcobalamin 5'-phosphate synthase, EC 2.7.8.26
   alpha-Ribazole + Adenosylcobinamide-GDP <=> GMP + Calomide  (cytosol)
   Genes: peg_1271

31. Adenosyl cobinamide kinase, EC 2.7.1.156
   ATP + Adenosyl cobinamide <=> Adenosyl cobinamide phosphate + H+ + ADP  (cytosol)
   Genes: peg_1268

32. adenosylcobyric acid:(R)-1-aminopropan-2-yl phosphate ligase, EC 6.3.1.10
   (R)-1-Aminopropan-2-yl phosphate + Adenosylcobyric acid + ATP <=> Adenosyl cobinamide phosphate + 2 H+ + Phosphate + ADP  (cytosol)
   Genes: peg_1265

33. Adenosyl cobinamide phosphate guanyltransferase, EC 2.7.7.62
   GTP + Adenosyl cobinamide phosphate + H+ <=> PPi + Adenosylcobinamide-GDP  (cytosol)
   Genes: peg_1268

34. rxn04413, EC 2.7.1.156
   GTP + Adenosyl cobinamide <=> Adenosyl cobinamide phosphate + H+ + GDP  (cytosol)
   Genes: peg_1268

35. cob(II)yrinic acid-a,c-diamide:FMN oxidoreductase, EC 1.16.8.1
   2 Cob(II)yrinate diamide + flavin_mononucleotide reduced_C17H22N4O9P <=> 2 Cob(I)yrinate diamide + 2 H+ + FMN  (cytosol)
   Genes: peg_1264

36. precorrin-6A reductase, EC 1.3.1.54
   NADPH + H+ + Cobalt-precorrin 6 <=> Cobalt-precorrin 6B + NADP  (cytosol)
   Genes: peg_4856

37. L-threonine-O-3-phosphate carboxy-lyase, EC 4.1.1.81
   H+ + L-Threonine phosphate => CO2 + (R)-1-Aminopropan-2-yl phosphate  (cytosol)
   Genes: peg_1266

38. 5-Aminolevulinate hydro-lyase(adding 5-aminolevulinate and, EC 4.2.1.24
   2 5-Aminolevulinate => H+ + 2 H2O + Porphobilinogen  (cytosol)
   Genes: peg_2848

39. Porphobilinogen ammonia-lyase (polymerizing), EC 2.5.1.61, 4.3.1.8
   H2O + 4 Porphobilinogen => 4 NH3 + Hydroxymethylbilane  (cytosol)
   Genes: peg_208

40. Hydroxymethylbilane hydro-lyase(cyclizing), EC 4.2.1.75
   Hydroxymethylbilane <=> UroporphyrinogenIII + H2O  (cytosol)
   Genes: peg_209

41. Uroporphyrinogen-III carboxy-lyase, EC 4.1.1.37
   UroporphyrinogenIII + 4 H+ <=> 4 CO2 + CoproporphyrinogenIII  (cytosol)
   Genes: peg_5092

42. coproporphyrinogen-III:S-adenosyl-L-methionine, EC 1.3.98.3, 1.3.99.22
   2 S-Adenosyl-L-methionine + CoproporphyrinogenIII <=> 2 L-Methionine + ProtoporphyrinogenIX + 2 CO2 + 2 5'-Deoxyadenosine  (cytosol)
   Genes: peg_3803

43. Coproporphyrinogen:oxygen oxidoreductase(decarboxylating), EC 1.3.3.3
   O2 + 2 H+ + CoproporphyrinogenIII <=> ProtoporphyrinogenIX + 2 H2O + 2 CO2  (cytosol)
   Genes: peg_89

44. Nicotinate-nucleotide:dimethylbenzimidazole, EC 2.4.2.21
   Nicotinate ribonucleotide + Dimethylbenzimidazole <=> alpha-Ribazole 5'-phosphate + H+ + Niacin  (cytosol)
   Genes: peg_1269

45. alpha-ribazole 5-phosphate phosphatase, EC 3.1.3.73
   alpha-Ribazole 5'-phosphate + H2O => alpha-Ribazole + H+ + Phosphate  (cytosol)
   Genes: peg_1270

46. Uroporphyrinogen I carboxy-lyase, EC 4.1.1.37
   4 H+ + UroporphyrinogenI <=> 4 CO2 + CoproporphyrinogenI  (cytosol)
   Genes: peg_5092

Genes: peg_4855, peg_4850, peg_4854, peg_4852, peg_2513, peg_4856, peg_4806, peg_1264, peg_1497, peg_1590, peg_3579, peg_4851, peg_3803, peg_89, peg_847, peg_125, peg_1263, peg_1265, peg_1266, peg_1262, peg_4470, peg_767, peg_1267, peg_2125, peg_1271, peg_1268, peg_2848, peg_4180, peg_1269, peg_779, peg_5092, peg_1270, peg_208, peg_209

Subsystem: Porphyrin and chlorophyll metabolism